Miscellaneous in Helicobacter pylori NQ4191
Subsystem of AGORA2 Helicobacter pylori NQ4191, a genome-scale metabolic model of Helicobacter pylori NQ4191, version 2.01. It holds 12 reactions and 19 genes.
Reactions are grouped by the subsystem they have in other AGORA2 strains.

reaction | equation | compartment | EC | gene rule | PMID
AMDH: Amide hydrolase | Amide + H2O ⇌ R total + Ammonium | cytoplasm | - | HPNQ4191_RS02415 | -
CSDPGS: cyclic 2,3-diphosphoglycerate synthase | 2,3-bisphosphonato-D-glycerate(5-) + ATP + H+ ⇌ ADP + Cyclic 2,3-bisphospho-D-glycerate + phosphate | cytoplasm | - | HPNQ4191_RS06590 | -
GLYALDPP: D-Glyceraldehyde 3-phosphate phosphatase | L-arginine + Glyceraldehyde 3-phosphate ⇌ H+ + L-N2-(2-Carboxyethyl)arginine + phosphate | cytoplasm | - | WP_000346569.1 or HPNQ4191_RS01085 | -
H2CO3D: Carboxylic Acid Dissociation | CO2 + H2O ⇌ H+ + Bicarbonate | cytoplasm | 4.2.1.1 | HPNQ4191_RS06025 or WP_001993161.1 or HPNQ4191_RS01715 or WP_000387096.1 or WP_000650263.1 | -
HMR_9492: Peptidylproline Cis-Trans-Isomerase | Peptidylproline-(Omega=0) ⇌ Peptidylproline-(Omega=180) | cytoplasm | 5.2.1.8 | WP_025446900.1 | -
HMR_9520: S-Adenosyl-L-Methionine:tRNA Guanine N7-Methyltransferase; | tRNA-Containing-N7-Methylguanine + S-Adenosyl-L-homocysteine + H+ ⇌ tRNA-Guanine + S-Adenosyl-L-methionine | cytoplasm | 2.1.1.33 | WP_000049820.1 or WP_001993472.1 | -
HMR_9522: Aminoacyl-tRNA Aminoacylhydrolase | N-Substituted-Aminoacyl-tRNA + H2O → N-Substituted-Amino-Acid + tRNA | cytoplasm | 3.1.1.29 | HPNQ4191_RS00300 | -
OHNADOR: alcohol:NAD+ oxidoreductase | 2-Hydroxymethylnaphthalene + NAD+ ⇌ 2-Naphthaldehyde + H+ + NADH | cytoplasm | - | HPNQ4191_RS05960 | -
OHOR: alcohol:NAD+ oxidoreductase | 1-Hydroxymethylnaphthalene + NAD+ ⇌ 1-Naphthaldehyde + H+ + NADH | cytoplasm | - | HPNQ4191_RS05960 | -
POHNADOR: primary_alcohol:NAD+ oxidoreductase | Primary alcohol + NAD+ ⇌ Aldehyde + H+ + NADH | cytoplasm | - | HPNQ4191_RS05960 | -
PRDX: Peroxidase (Multiple Substrates) | Hydrogen peroxide + methanol → formaldehyde + 2 H2O | cytoplasm | 1.11.1.21, 1.11.1.6, 1.11.1.7 | HPNQ4191_RS06995 or HPNQ4191_RS00225 or WP_000247343.1 or WP_000719551.1 or WP_000961644.1 | -
SOHOR: Secondary_alcohol:NAD+ oxidoreductase | Secondary alcohol + NAD+ ⇌ H+ + Ketone + NADH | cytoplasm | - | HPNQ4191_RS05960 | -

Genes: HPNQ4191_RS02415, HPNQ4191_RS06590, WP_000346569.1, HPNQ4191_RS01085, HPNQ4191_RS06025, WP_001993161.1, HPNQ4191_RS01715, WP_000387096.1, WP_000650263.1, WP_025446900.1, WP_000049820.1, WP_001993472.1, HPNQ4191_RS00300, HPNQ4191_RS05960, HPNQ4191_RS06995, HPNQ4191_RS00225, WP_000247343.1, WP_000719551.1, WP_000961644.1